AGORA 1.03 Alcaligenes faecalis subsp. faecalis NCIB 8687: Terpenoid backbone biosynthesis
Organism: Alcaligenes faecalis subsp. faecalis NCIB 8687
17 reactions and 11 genes.

1. 1-deoxy-D-xylulose 5-phosphate synthase, EC 2.2.1.7
   Glyceraldehyde 3-phosphate + H+ + pyruvate → CO2 + 1-deoxy-D-xylulose 5-phosphate  (cytosol)
   Genes: 1156918.4.peg.1791

2. 1-deoxy-D-xylulose reductoisomerase, reversible
   1-deoxy-D-xylulose 5-phosphate + H+ + NADPH ⇌ 2-C-methyl-D-erythritol 4-phosphate + NADP+  (cytosol)
   Genes: g.24921.CDS.121

3. 2-C-methyl-D-erythritol 4-phosphate cytidylyltransferase, EC 2.7.7.60
   2-C-methyl-D-erythritol 4-phosphate + CTP + H+ → 4-(cytidine 5-diphospho)-2-C-methyl-D-erythritol + Diphosphate  (cytosol)
   Genes: g.24921.CDS.1199

4. 4-(cytidine 5-diphospho)-2-C-methyl-D-erythritol kinase, EC 2.7.1.148
   4-(cytidine 5-diphospho)-2-C-methyl-D-erythritol + ATP → 2-phospho-4-(cytidine 5-diphospho)-2-C-methyl-D-erythritol + ADP + H+  (cytosol)
   Genes: g.24921.CDS.2161

5. 2-C-methyl-D-erythritol 2,4-cyclodiphosphate synthase, EC 4.6.1.12
   2-phospho-4-(cytidine 5-diphospho)-2-C-methyl-D-erythritol → 2-C-methyl-D-erythritol 2,4-cyclodiphosphate + CMP  (cytosol)
   Genes: g.24921.CDS.1026

6. 2C-methyl-D-erythritol 2,4 cyclodiphosphate dehydratase
   2-C-methyl-D-erythritol 2,4-cyclodiphosphate + NADH → 1-hydroxy-2-methyl-2-(E)-butenyl 4-diphosphate + H2O + NAD+  (cytosol)
   Genes: g.24921.CDS.306

7. 1-hydroxy-2-methyl-2-(E)-butenyl 4-diphosphate reductase (dmpp), EC 1.17.1.2
   1-hydroxy-2-methyl-2-(E)-butenyl 4-diphosphate + H+ + NADH → Dimethylallyl diphosphate + H2O + NAD+  (cytosol)
   Genes: g.24921.CDS.2687

8. 4-hydroxy-3-methylbut-2-enyl diphosphate reductase (NADP), reversible
   1-hydroxy-2-methyl-2-(E)-butenyl 4-diphosphate + H+ + NADPH ⇌ Dimethylallyl diphosphate + H2O + NADP+  (cytosol)
   Genes: g.24921.CDS.2687

9. 1-hydroxy-2-methyl-2-(E)-butenyl 4-diphosphate reductase (ipdp), EC 1.17.1.2
   1-hydroxy-2-methyl-2-(E)-butenyl 4-diphosphate + H+ + NADH → H2O + Isopentenyl diphosphate + NAD+  (cytosol)
   Genes: g.24921.CDS.2687

10. geranylgeranyltranstransferase, EC 2.5.1.81
   2-trans,6-trans,10-trans-geranylgeranyl diphosphate(3-) + Isopentenyl diphosphate → all-trans-Pentaprenyl diphosphate + Diphosphate  (cytosol)
   Genes: g.24921.CDS.1062 or g.24921.CDS.1769

11. trans-pentaprenyltranstransferase, EC 2.5.1.-
   Isopentenyl diphosphate + all-trans-Pentaprenyl diphosphate → all-trans-Hexaprenyl diphosphate + Diphosphate  (cytosol)
   Genes: g.24921.CDS.1769 or g.24921.CDS.1062

12. trans-hexaprenyltranstransferase, EC 2.5.1.-
   all-trans-Hexaprenyl diphosphate + Isopentenyl diphosphate → all-trans-Heptaprenyl diphosphate + Diphosphate  (cytosol)
   Genes: g.24921.CDS.1062 or g.24921.CDS.1769

13. all-trans-Heptaprenyltransferase
   all-trans-Heptaprenyl diphosphate + Isopentenyl diphosphate → all-trans-Octaprenyl diphosphate + Diphosphate  (cytosol)
   Genes: g.24921.CDS.1062 or g.24921.CDS.1769

14. isopentenyl-diphosphateNAD(P)+ oxidoreductase
   1-hydroxy-2-methyl-2-(E)-butenyl 4-diphosphate + H+ + NADPH → H2O + Isopentenyl diphosphate + NADP+  (cytosol)
   Genes: g.24921.CDS.2687

15. geranylgeranyltransferase
   2 2-trans,6-trans,10-trans-geranylgeranyl diphosphate(3-) ⇌ Prephytoene diphosphate + Diphosphate  (cytosol)
   Genes: g.24921.CDS.1824 or g.24921.CDS.1788

16. geranylgeranyltransferase
   Prephytoene diphosphate ⇌ Phytoene + Diphosphate  (cytosol)
   Genes: g.24921.CDS.1824 or g.24921.CDS.1788

17. geranylgeranyltransferase
   Prephytoene diphosphate ⇌ 15-cis-Phytoene + Diphosphate  (cytosol)
   Genes: g.24921.CDS.1824 or g.24921.CDS.1788